Metabolic pathways - Flagellimonas marinaquae (part 6 of 7)
KEGG pathway maqi01100
Organism: Flagellimonas marinaquae (Prokaryotes > Bacteria > Bacteroidota > Flagellimonas)
The steps and any description are KEGG's general ones. This genome's genes are matched to them by orthology.

## Further reactions
Tetrahydrofolate <=> 10-Formyltetrahydrofolate. 10-Formyltetrahydrofolate + H2O <=> Formate + Tetrahydrofolate (R00944, EC 3.5.1.10). Catalysed by formyltetrahydrofolate deformylase: purU (LDL77_03840).
Folinic acid <=> 5,10-Methenyltetrahydrofolate. ATP + Folinic acid + H+ <=> ADP + Orthophosphate + 5,10-Methenyltetrahydrofolate (R02301, EC 6.3.3.2). Catalysed by 5-formyltetrahydrofolate cyclo-ligase: LDL77_07555.
Tetrahydrofolate <=> 10-Formyltetrahydrofolate. L-Methionyl-tRNA + 10-Formyltetrahydrofolate <=> Tetrahydrofolate + N-Formylmethionyl-tRNA (R03940, EC 2.1.2.9). Catalysed by methionyl-tRNA formyltransferase: fmt (LDL77_17315).
Tetrahydrofolate <=> 5,10-Methenyltetrahydrofolate. 5'-Phosphoribosylglycinamide + 5,10-Methenyltetrahydrofolate + H2O <=> 5'-Phosphoribosyl-N-formylglycinamide + Tetrahydrofolate (R04326, EC 2.1.2.2). Catalysed by phosphoribosylglycinamide formyltransferase 1: purN, LDL77_17080.
Folate <=> Tetrahydrofolate. Tetrahydrofolate + 2 NADP+ <=> Folate + 2 NADPH + 2 H+ (R00940, EC 1.5.1.3). Catalysed by dihydrofolate reductase: LDL77_12250.
Dihydrofolate <=> Folate. Dihydrofolate + NADP+ <=> Folate + NADPH + H+ (R02236, EC 1.5.1.3). Catalysed by dihydrofolate reductase: LDL77_12250.
L-Methionine <=> Methanethiol. O-Acetyl-L-homoserine + Methanethiol <=> L-Methionine + Acetate (R00651, EC 2.5.1.49). Catalysed by O-acetylhomoserine (thiol)-lyase: LDL77_12375.
Adenosine <=> Adenine. Adenosine + Orthophosphate <=> Adenine + alpha-D-Ribose 1-phosphate (R01561, EC 2.4.2.1). Catalysed by purine-nucleoside phosphorylase: LDL77_06560; purine-nucleoside phosphorylase: deoD.
AMP <=> Adenine. AMP + Diphosphate <=> Adenine + 5-Phospho-alpha-D-ribose 1-diphosphate (R00190, EC 2.4.2.7). Catalysed by adenine phosphoribosyltransferase: LDL77_03945.
ATP <=> 3',5'-Cyclic AMP. ATP <=> 3',5'-Cyclic AMP + Diphosphate (R00089, EC 4.6.1.1). Catalysed by adenylate cyclase: LDL77_02630, LDL77_07900.
3',5'-Cyclic AMP <=> AMP. 3',5'-Cyclic AMP + H2O <=> AMP (R00191, EC 3.1.4.53). Catalysed by 3',5'-cyclic-AMP phosphodiesterase: LDL77_08410.
dATP <=> dADP. dATP + Pyruvate <=> dADP + Phosphoenolpyruvate (R01138, EC 2.7.1.40). Catalysed by pyruvate kinase: pyk.
dADP <=> dAMP. ATP + dAMP <=> ADP + dADP (R01547, EC 2.7.4.3). Catalysed by adenylate kinase: LDL77_05280.
dAMP <=> Deoxyadenosine. dAMP + H2O <=> Deoxyadenosine + Orthophosphate (R02088, EC 3.1.3.5). Catalysed by 5'-nucleotidase: LDL77_19765; 5'/3'-nucleotidase: surE.
Deoxyadenosine <=> Adenine. Deoxyadenosine + Orthophosphate <=> Adenine + 2-Deoxy-D-ribose 1-phosphate (R02557, EC 2.4.2.1). Catalysed by purine-nucleoside phosphorylase: LDL77_06560; purine-nucleoside phosphorylase: deoD.
dAMP <=> Deoxyadenosine. ATP + Deoxyadenosine <=> ADP + dAMP (R02089, EC 2.7.1.76). Catalysed by deoxyadenosine/deoxycytidine kinase: LDL77_12360.
Methanesulfonic acid <=> Sulfite. Methanesulfonic acid + Reduced FMN + Oxygen <=> FMN + Sulfite + H2O + Formaldehyde (R10206, EC 1.14.14.34, 1.14.14.5). Catalysed by FMN reductase: LDL77_02680.
L-Methionine <=> Methanethiol. L-Methionine + H2O <=> Methanethiol + Ammonia + 2-Oxobutanoate (R00654, EC 4.4.1.11). Catalysed by methionine-gamma-lyase: LDL77_18950.
L-Methionine <=> L-Methionine S-oxide. L-Methionine + Thioredoxin disulfide + H2O <=> L-Methionine S-oxide + Thioredoxin (R02025, EC 1.8.4.14). Catalysed by L-methionine (R)-S-oxide reductase: LDL77_06225.
Cob(I)yrinate a,c diamide <=> Adenosyl cobyrinate a,c diamide. Cob(I)yrinate a,c diamide + ATP <=> Adenosyl cobyrinate a,c diamide + Triphosphate (R05220, EC 2.5.1.17). Catalysed by cob(I)alamin adenosyltransferase: LDL77_03195.
1-(5'-Phosphoribosyl)-5-amino-4-imidazolecarboxamide <=> 5-Amino-4-imidazolecarboxyamide. 1-(5'-Phosphoribosyl)-5-amino-4-imidazolecarboxamide + Diphosphate <=> 5-Amino-4-imidazolecarboxyamide + 5-Phospho-alpha-D-ribose 1-diphosphate (R04378, EC 2.4.2.7). Catalysed by adenine phosphoribosyltransferase: LDL77_03945.
Hypoxanthine <=> Deoxyinosine. Deoxyinosine + Orthophosphate <=> Hypoxanthine + 2-Deoxy-D-ribose 1-phosphate (R02748, EC 2.4.2.1). Catalysed by purine-nucleoside phosphorylase: LDL77_06560; purine-nucleoside phosphorylase: deoD.
Dimethylallyl diphosphate <=> tRNA containing 6-isopentenyladenosine. Dimethylallyl diphosphate + tRNA adenine <=> Diphosphate + tRNA containing 6-isopentenyladenosine (R01122, EC 2.5.1.75). Catalysed by tRNA dimethylallyltransferase: miaA (LDL77_19685).
3-Methyl-2-oxobutanoic acid <=> [Dihydrolipoyllysine-residue (2-methylpropanoyl)transferase] S-(2-methylpropanoyl)dihydrolipoyllysine. 3-Methyl-2-oxobutanoic acid + Enzyme N6-(lipoyl)lysine <=> [Dihydrolipoyllysine-residue (2-methylpropanoyl)transferase] S-(2-methylpropanoyl)dihydrolipoyllysine + CO2 (R01701, EC 1.2.4.4). Catalysed by 2-oxoisovalerate dehydrogenase E1 component: LDL77_18525.
2-Oxobutanoate <=> 2-(alpha-Hydroxypropyl)thiamine diphosphate. 2-Oxobutanoate + Thiamin diphosphate <=> 2-(alpha-Hydroxypropyl)thiamine diphosphate + CO2 (R10996, EC 1.2.4.4). Catalysed by 2-oxoisovalerate dehydrogenase E1 component: LDL77_18525.
2-(alpha-Hydroxypropyl)thiamine diphosphate <=> Enzyme N6-(S-propyldihydrolipoyl)lysine. 2-(alpha-Hydroxypropyl)thiamine diphosphate + Enzyme N6-(lipoyl)lysine <=> Enzyme N6-(S-propyldihydrolipoyl)lysine + Thiamin diphosphate (R10997, EC 1.2.4.4). Catalysed by 2-oxoisovalerate dehydrogenase E1 component: LDL77_18525.
(S)-3-Methyl-2-oxopentanoic acid <=> [Dihydrolipoyllysine-residue (2-methylpropanoyl)transferase] S-(2-methylbutanoyl)dihydrolipoyllysine. (S)-3-Methyl-2-oxopentanoic acid + Enzyme N6-(lipoyl)lysine <=> [Dihydrolipoyllysine-residue (2-methylpropanoyl)transferase] S-(2-methylbutanoyl)dihydrolipoyllysine + CO2 (R04225, EC 1.2.4.4). Catalysed by 2-oxoisovalerate dehydrogenase E1 component: LDL77_18525.
alpha-D-Glucose <=> D-Fructose (R00878, EC 5.3.1.5). Catalysed by xylose isomerase: xylA (LDL77_01130).
D-Fructose <=> D-Fructose 6-phosphate. ATP + D-Fructose <=> ADP + D-Fructose 6-phosphate (R00760, EC 2.7.1.4). Catalysed by fructokinase: LDL77_07760.
D-Fructose 1-phosphate <=> Glycerone phosphate. D-Fructose 1-phosphate <=> Glycerone phosphate + D-Glyceraldehyde (R02568, EC 4.1.2.13). Catalysed by fructose-bisphosphate aldolase, class II: fbaA; fructose-bisphosphate aldolase, class I: LDL77_01665.
alpha-D-Glucose <=> beta-D-Glucose (R01602, EC 5.1.3.3). Catalysed by aldose 1-epimerase: LDL77_04690.
beta-D-Glucose <=> beta-D-Glucose 6-phosphate. ATP + beta-D-Glucose <=> ADP + beta-D-Glucose 6-phosphate (R01600, EC 2.7.1.2). Catalysed by glucokinase: LDL77_01460, LDL77_11475, LDL77_16340.
beta-D-Glucose <=> beta-D-Glucose 6-phosphate. Polyphosphate + beta-D-Glucose <=> Polyphosphate + beta-D-Glucose 6-phosphate (R02187, EC 2.7.1.63). Catalysed by polyphosphate glucokinase: LDL77_04265.
CTP <=> CMP. CTP + H2O <=> CMP + Diphosphate (R00515, EC 3.6.1.-). Catalysed by nucleoside triphosphate pyrophosphatase: LDL77_17395.
CMP <=> Cytidine. CMP + H2O <=> Cytidine + Orthophosphate (R00511, EC 3.1.3.5). Catalysed by 5'-nucleotidase: LDL77_19765; 5'/3'-nucleotidase: surE.
Cytidine <=> Uridine. Cytidine + H2O <=> Uridine + Ammonia (R01878, EC 3.5.4.5). Catalysed by cytidine deaminase: cdd (LDL77_05400).
CMP <=> Cytidine. ATP + Cytidine <=> ADP + CMP (R00513, EC 2.7.1.48). Catalysed by uridine kinase: udk (LDL77_02860).
CMP <=> Cytidine. UTP + Cytidine <=> UDP + CMP (R00516). Catalysed by uridine kinase: udk.
CMP <=> Cytidine. GTP + Cytidine <=> GDP + CMP (R00517, EC 2.7.1.48). Catalysed by uridine kinase: udk.
CMP <=> Cytidine. dATP + Cytidine <=> dADP + CMP (R01548). Catalysed by uridine kinase: udk.
CMP <=> Cytidine. dGTP + Cytidine <=> dGDP + CMP (R02091). Catalysed by uridine kinase: udk.
CMP <=> Cytidine. dCTP + Cytidine <=> dCDP + CMP (R02371). Catalysed by uridine kinase: udk.
CMP <=> Cytidine. dUTP + Cytidine <=> dUDP + CMP (R02372). Catalysed by uridine kinase: udk.
CDP <=> CMP. ATP + CMP <=> ADP + CDP (R00512, EC 2.7.4.25). Catalysed by CMP/dCMP kinase: cmk (LDL77_14525).
dUMP <=> dCMP. dCMP + H2O <=> dUMP + Ammonia (R01663, EC 3.5.4.12). Catalysed by dCMP deaminase: LDL77_09760.
D-Lysine <=> 6-Amino-2-oxohexanoate. D-Lysine + 2-Oxo acid <=> 6-Amino-2-oxohexanoate + D-Amino acid (R02851, EC 2.6.1.21). Catalysed by D-alanine transaminase: LDL77_16865.
L-Serine <=> Dehydroalanine. L-Serine <=> Dehydroalanine + H2O (R00590, EC 4.3.1.17). Catalysed by L-serine dehydratase: LDL77_19475.
L-Serine <=> L-Cysteine. L-Serine + Hydrogen sulfide <=> L-Cysteine + H2O (R00891, EC 4.2.1.22). Catalysed by cystathionine beta-synthase: LDL77_17610.
L-Serine <=> 5,10-Methylenetetrahydromethanopterin. L-Serine + 5,6,7,8-Tetrahydromethanopterin <=> 5,10-Methylenetetrahydromethanopterin + Glycine + H2O (R09099, EC 2.1.2.1). Catalysed by glycine hydroxymethyltransferase: LDL77_19590.
Chitobiose <=> N-Acetyl-D-glucosamine. Chitobiose + H2O <=> 2 N-Acetyl-D-glucosamine (R00022, EC 3.2.1.52). Catalysed by beta-N-acetylhexosaminidase: LDL77_16990; hexosaminidase: LDL77_03290.
Uroporphyrinogen I <=> Coproporphyrinogen I. Uroporphyrinogen I <=> Coproporphyrinogen I + 4 CO2 (R04972, EC 4.1.1.37). Catalysed by uroporphyrinogen decarboxylase: hemE.
Protoporphyrin <=> Magnesium protoporphyrin. ATP + Protoporphyrin + Magnesium cation + H2O <=> ADP + Orthophosphate + Magnesium protoporphyrin + 2 H+ (R03877, EC 6.6.1.1). Catalysed by magnesium chelatase subunit I: LDL77_18160.
Heme <=> Heme O. Heme + H2O + trans,trans-Farnesyl diphosphate <=> Heme O + Diphosphate (R07411, EC 2.5.1.141). Catalysed by heme o synthase: cyoE (LDL77_11925).
Heme O <=> Heme A. Heme O + H2O + 2 Acceptor <=> Heme A + 2 Reduced acceptor (R07412, EC 1.17.99.9). Catalysed by heme a synthase: LDL77_03360.
Hydroxyproline <=> L-1-Pyrroline-3-hydroxy-5-carboxylate. Hydroxyproline + NAD+ <=> L-1-Pyrroline-3-hydroxy-5-carboxylate + NADH + H+ (R03291, EC 1.5.1.2). Catalysed by pyrroline-5-carboxylate reductase: proC.
Hydroxyproline <=> L-1-Pyrroline-3-hydroxy-5-carboxylate. Hydroxyproline + NADP+ <=> L-1-Pyrroline-3-hydroxy-5-carboxylate + NADPH + H+ (R03293, EC 1.5.1.2). Catalysed by pyrroline-5-carboxylate reductase: proC.
alpha-D-Ribose 1-phosphate <=> D-Ribose 5-phosphate (R01057, EC 5.4.2.2). Catalysed by phosphoglucomutase: LDL77_00530.
UMP <=> UTP. UTP + H2O <=> UMP + Diphosphate (R00662, EC 3.6.1.-). Catalysed by nucleoside triphosphate pyrophosphatase: LDL77_17395.
UMP <=> Uridine. UMP + H2O <=> Uridine + Orthophosphate (R00963, EC 3.1.3.5). Catalysed by 5'-nucleotidase: LDL77_19765; 5'/3'-nucleotidase: surE.
UMP <=> Uracil. UMP + Diphosphate <=> Uracil + 5-Phospho-alpha-D-ribose 1-diphosphate (R00966, EC 2.4.2.9). Catalysed by uracil phosphoribosyltransferase: upp (LDL77_16410); pyrimidine operon attenuation protein / uracil phosphoribosyltransferase: LDL77_14060, pyrR (LDL77_14570).
UMP <=> Uridine. UTP + Uridine <=> UDP + UMP (R00967). Catalysed by uridine kinase: udk.
UMP <=> Uridine. GTP + Uridine <=> GDP + UMP (R00968, EC 2.7.1.48). Catalysed by uridine kinase: udk.
UMP <=> Uridine. ITP + Uridine <=> IDP + UMP (R00970). Catalysed by uridine kinase: udk.
UMP <=> Uridine. dGTP + Uridine <=> dGDP + UMP (R01880). Catalysed by uridine kinase: udk.
UMP <=> Uridine. dTTP + Uridine <=> dTDP + UMP (R02097). Catalysed by uridine kinase: udk.
UMP <=> Uridine. dCTP + Uridine <=> dCDP + UMP (R02327). Catalysed by uridine kinase: udk.
UMP <=> Uridine. dUTP + Uridine <=> dUDP + UMP (R02332). Catalysed by uridine kinase: udk.
Thiamin diphosphate <=> Thiamin monophosphate. Thiamin diphosphate + H2O <=> Thiamin monophosphate + Orthophosphate (R00615, EC 3.6.1.-). Catalysed by ribosome biogenesis GTPase / thiamine phosphate phosphatase: rsgA.
Thiamin diphosphate <=> Thiamin triphosphate. Thiamin diphosphate + ADP <=> Thiamin triphosphate + AMP (R11319, EC 2.7.4.3). Catalysed by adenylate kinase: LDL77_05280.
Menaquinone <=> Menaquinol. Menaquinone + H+ + NADH <=> Menaquinol + NAD+ (R02964, EC 1.6.5.2). Catalysed by NAD(P)H dehydrogenase (quinone): LDL77_02740, LDL77_15755.
2-Polyprenyl-6-methoxy-1,4-benzoquinone <=> 2-Polyprenyl-3-methyl-6-methoxy-1,4-benzoquinone. 2-Polyprenyl-6-methoxy-1,4-benzoquinone + S-Adenosyl-L-methionine <=> 2-Polyprenyl-3-methyl-6-methoxy-1,4-benzoquinone + S-Adenosyl-L-homocysteine (R08774). Catalysed by demethylmenaquinone methyltransferase / 2-methoxy-6-polyprenyl-1,4-benzoquinol methylase: ubiE.
meso-2,6-Diaminoheptanedioate <=> UDP-N-acetylmuramoyl-L-alanyl-gamma-D-glutamyl-meso-2,6-diaminopimelate. ATP + UDP-N-acetylmuramoyl-L-alanyl-D-glutamate + meso-2,6-Diaminoheptanedioate <=> ADP + Orthophosphate + UDP-N-acetylmuramoyl-L-alanyl-gamma-D-glutamyl-meso-2,6-diaminopimelate (R02788, EC 6.3.2.13). Catalysed by UDP-N-acetylmuramoyl-L-alanyl-D-glutamate--2,6-diaminopimelate ligase: LDL77_12670.
UDP-N-acetylmuramoyl-L-alanyl-gamma-D-glutamyl-meso-2,6-diaminopimelate <=> UDP-N-acetylmuramoyl-L-alanyl-D-glutamyl-6-carboxy-L-lysyl-D-alanyl-D-alanine. ATP + UDP-N-acetylmuramoyl-L-alanyl-gamma-D-glutamyl-meso-2,6-diaminopimelate + D-Alanyl-D-alanine <=> ADP + Orthophosphate + UDP-N-acetylmuramoyl-L-alanyl-D-glutamyl-6-carboxy-L-lysyl-D-alanyl-D-alanine (R04617, EC 6.3.2.10). Catalysed by UDP-N-acetylmuramoyl-tripeptide--D-alanyl-D-alanine ligase: LDL77_05415.
UDP-N-acetylmuramoyl-L-alanyl-D-glutamyl-6-carboxy-L-lysyl-D-alanyl-D-alanine <=> Undecaprenyl-diphospho-N-acetylmuramoyl-L-alanyl-D-glutamyl-meso-2,6-diaminopimeloyl-D-alanyl-D-alanine. UDP-N-acetylmuramoyl-L-alanyl-D-glutamyl-6-carboxy-L-lysyl-D-alanyl-D-alanine + di-trans,poly-cis-Undecaprenyl phosphate <=> UMP + Undecaprenyl-diphospho-N-acetylmuramoyl-L-alanyl-D-glutamyl-meso-2,6-diaminopimeloyl-D-alanyl-D-alanine (R05630, EC 2.7.8.13). Catalysed by phospho-N-acetylmuramoyl-pentapeptide-transferase: mraY (LDL77_12675).
Undecaprenyl-diphospho-N-acetylmuramoyl-L-alanyl-D-glutamyl-meso-2,6-diaminopimeloyl-D-alanyl-D-alanine <=> Undecaprenyl-diphospho-N-acetylmuramoyl-(N-acetylglucosamine)-L-alanyl-D-glutamyl-meso-2,6-diaminopimeloyl-D-alanyl-D-alanine. Undecaprenyl-diphospho-N-acetylmuramoyl-L-alanyl-D-glutamyl-meso-2,6-diaminopimeloyl-D-alanyl-D-alanine + UDP-N-acetyl-alpha-D-glucosamine <=> Undecaprenyl-diphospho-N-acetylmuramoyl-(N-acetylglucosamine)-L-alanyl-D-glutamyl-meso-2,6-diaminopimeloyl-D-alanyl-D-alanine + UDP (R05032, EC 2.4.1.227). Catalysed by UDP-N-acetylglucosamine--N-acetylmuramyl-(pentapeptide) pyrophosphoryl-undecaprenol N-acetylglucosamine transferase: murG (LDL77_12690).
Sucrose <=> D-Glucose + D-Fructose. Sucrose + H2O <=> D-Fructose + D-Glucose (R00801, EC 3.2.1.20). Catalysed by alpha-glucosidase: LDL77_14485.
Sucrose <=> D-Fructose. Sucrose + Amylose <=> D-Fructose + Amylose (R01823, EC 2.4.1.4). Catalysed by amylosucrase: LDL77_07765.
D-Glucose + ADP-glucose <=> alpha,alpha-Trehalose. ADP-glucose + D-Glucose <=> alpha,alpha-Trehalose + ADP (R08946, EC 2.4.1.245). Catalysed by trehalose synthase: LDL77_04175.
UDP-glucose <=> alpha,alpha'-Trehalose 6-phosphate. UDP-glucose + alpha-D-Glucose 6-phosphate <=> UDP + alpha,alpha'-Trehalose 6-phosphate (R02737, EC 2.4.1.15). Catalysed by trehalose 6-phosphate synthase/phosphatase: LDL77_00635.
alpha,alpha'-Trehalose 6-phosphate <=> alpha,alpha-Trehalose. alpha,alpha'-Trehalose 6-phosphate + H2O <=> alpha,alpha-Trehalose + Orthophosphate (R02778, EC 3.1.3.12). Catalysed by trehalose 6-phosphate synthase/phosphatase: LDL77_00635.
Cellobiose <=> D-Glucose. Cellobiose + H2O <=> 2 D-Glucose (R00306, EC 3.2.1.21). Catalysed by beta-glucosidase: bglX, LDL77_16815.
Cellodextrin <=> Cellobiose. Cellodextrin + (n-2) H2O <=> (n-2) D-Glucose + Cellobiose (R02887, EC 3.2.1.21). Catalysed by beta-glucosidase: bglX, LDL77_16815.
beta-D-Glucoside <=> D-Glucose. beta-D-Glucoside + H2O <=> D-Glucose + ROH (R03527, EC 3.2.1.21). Catalysed by beta-glucosidase: bglX, LDL77_16815.
UDP-glucose <=> alpha,alpha-Trehalose. UDP-glucose + D-Glucose <=> alpha,alpha-Trehalose + UDP (R11306, EC 2.4.1.245). Catalysed by trehalose synthase: LDL77_04175.
D-Glucuronolactone <=> D-Glucarate. D-Glucuronolactone + NAD+ + 2 H2O <=> D-Glucarate + NADH + H+ (R02957, EC 1.2.1.3). Catalysed by aldehyde dehydrogenase (NAD+): LDL77_18365.
L-Arabinose <=> L-Ribulose (R01761, EC 5.3.1.4). Catalysed by L-arabinose isomerase: araA (LDL77_04695).
O-Succinyl-L-homoserine <=> L-Homocysteine. O-Succinyl-L-homoserine + Hydrogen sulfide <=> L-Homocysteine + Succinate (R01288, EC 2.5.1.-). Catalysed by O-succinylhomoserine sulfhydrylase: LDL77_12385.
Toluate <=> cis-1,2-Dihydroxy-4-methylcyclohexa-3,5-diene-1-carboxylate. Toluate + Oxygen + NADPH + H+ <=> cis-1,2-Dihydroxy-4-methylcyclohexa-3,5-diene-1-carboxylate + NADP+ (R05291, EC 1.14.12.-). Catalysed by benzoate/toluate 1,2-dioxygenase reductase component: LDL77_18340.
Indole-3-acetaldehyde <=> Indole-3-acetate. Indole-3-acetaldehyde + NAD+ + H2O <=> Indole-3-acetate + NADH + H+ (R02678, EC 1.2.1.3). Catalysed by aldehyde dehydrogenase (NAD+): LDL77_18365.
(Indol-3-yl)acetamide <=> Indole-3-acetate. (Indol-3-yl)acetamide + H2O <=> Indole-3-acetate + Ammonia (R03096, EC 3.5.1.4). Catalysed by amidase: LDL77_13680.
L-Formylkynurenine <=> Formylanthranilate. L-Formylkynurenine + H2O <=> Formylanthranilate + L-Alanine (R03936, EC 3.7.1.3). Catalysed by kynureninase: kynU.
Anthranilate <=> L-Kynurenine. L-Kynurenine + H2O <=> Anthranilate + L-Alanine (R00987, EC 3.7.1.3). Catalysed by kynureninase: kynU.
3-Hydroxyanthranilate <=> Cinnavalininate. 2 3-Hydroxyanthranilate + 4 Oxygen <=> Cinnavalininate + 2 Superoxide + 2 Hydrogen peroxide + 2 H+ (R02670, EC 1.11.1.21). Catalysed by catalase-peroxidase: katG.
Nicotinate D-ribonucleotide <=> Nicotinate D-ribonucleoside. Nicotinate D-ribonucleotide + H2O <=> Nicotinate D-ribonucleoside + Orthophosphate (R03346, EC 3.1.3.5). Catalysed by 5'-nucleotidase: LDL77_19765; 5'/3'-nucleotidase: surE.
Nicotinate D-ribonucleoside <=> Nicotinate. Nicotinate D-ribonucleoside + Orthophosphate <=> Nicotinate + alpha-D-Ribose 1-phosphate + H+ (R02295, EC 2.4.2.1). Catalysed by purine-nucleoside phosphorylase: LDL77_06560; purine-nucleoside phosphorylase: deoD.
NAD+ <=> NADP+. ATP + NAD+ <=> ADP + NADP+ (R00104, EC 2.7.1.23). Catalysed by NAD+ kinase: LDL77_12215.
NAD+ <=> Nicotinamide. NAD+ + Histone N6-acetyl-L-lysine + H2O <=> Nicotinamide + Histone-L-lysine + O-Acetyl-ADP-ribose + H+ (R10633, EC 2.3.1.286). Catalysed by NAD-dependent protein deacetylase/lipoamidase: LDL77_00245.
NAD+ <=> Nicotinamide. NAD+ + Protein N6-acetyl-L-lysine + H2O <=> Nicotinamide + Protein lysine + O-Acetyl-ADP-ribose + H+ (R10634, EC 2.3.1.286). Catalysed by NAD-dependent protein deacetylase/lipoamidase: LDL77_00245.
dGDP <=> dGTP. dGTP + Pyruvate <=> dGDP + Phosphoenolpyruvate (R01858, EC 2.7.1.40). Catalysed by pyruvate kinase: pyk.
dGDP <=> dGMP. ATP + dGMP <=> ADP + dGDP (R02090, EC 2.7.4.8). Catalysed by guanylate kinase: gmk.
dCDP <=> dCMP. ATP + dCMP <=> ADP + dCDP (R01665, EC 2.7.4.25). Catalysed by CMP/dCMP kinase: cmk.
Links Enzyme N6-(lipoyl)lysine + 4-Methyl-2-oxopentanoate and [Dihydrolipoyllysine-residue (2-methylpropanoyl)transferase] S-(3-methylbutanoyl)dihydrolipoyllysine. 4-Methyl-2-oxopentanoate + Enzyme N6-(lipoyl)lysine <=> [Dihydrolipoyllysine-residue (2-methylpropanoyl)transferase] S-(3-methylbutanoyl)dihydrolipoyllysine + CO2 (R01702, EC 1.2.4.4). Catalysed by 2-oxoisovalerate dehydrogenase E1 component: LDL77_18525.
L-Alanine <=> Pyruvate. L-Alanine + NAD+ + H2O <=> Pyruvate + Ammonia + NADH + H+ (R00396, EC 1.4.1.1). Catalysed by alanine dehydrogenase: ald (LDL77_07035), LDL77_17995.
L-Alanine <=> D-Alanine (R00401, EC 5.1.1.1). Catalysed by alanine racemase: alr (LDL77_08090).
(1R,6S)-1,6-Dihydroxycyclohexa-2,4-diene-1-carboxylate <=> Benzoate. Benzoate + NADPH + H+ + Oxygen <=> (1R,6S)-1,6-Dihydroxycyclohexa-2,4-diene-1-carboxylate + NADP+ (R05622, EC 1.14.12.10). Catalysed by benzoate/toluate 1,2-dioxygenase reductase component: LDL77_18340.
4-Guanidinobutanamide <=> 4-Guanidinobutanoate. 4-Guanidinobutanamide + H2O <=> 4-Guanidinobutanoate + Ammonia (R03180, EC 3.5.1.4). Catalysed by amidase: LDL77_13680.
D-Arginine <=> 5-Guanidino-2-oxopentanoate. D-Arginine + 2-Oxo acid <=> 5-Guanidino-2-oxopentanoate + D-Amino acid (R02924, EC 2.6.1.21). Catalysed by D-alanine transaminase: LDL77_16865.
Indole <=> L-Tryptophan. L-Serine + Indole <=> L-Tryptophan + H2O (R00674, EC 4.2.1.20). Catalysed by tryptophan synthase alpha chain: trpA; tryptophan synthase beta chain: trpB.
Pyridoxal phosphate <=> Pyridoxamine phosphate. Pyridoxamine phosphate + H2O + Oxygen <=> Pyridoxal phosphate + Ammonia + Hydrogen peroxide (R00277, EC 1.4.3.5). Catalysed by pyridoxamine 5'-phosphate oxidase: pdxH.
D-Gluconic acid <=> D-Glucono-1,5-lactone. D-Glucono-1,5-lactone + H2O <=> D-Gluconic acid (R01519, EC 3.1.1.17). Catalysed by gluconolactonase: LDL77_14005, LDL77_18680.
D-Glucono-1,5-lactone <=> D-Glucose. D-Glucose + Ubiquinone <=> D-Glucono-1,5-lactone + Ubiquinol (R06620, EC 1.1.5.2). Catalysed by quinoprotein glucose dehydrogenase: LDL77_07395, LDL77_13995.
D-Gluconic acid <=> 6-Phospho-D-gluconate. ATP + D-Gluconic acid <=> ADP + 6-Phospho-D-gluconate (R01737, EC 2.7.1.12). Catalysed by gluconokinase: LDL77_19690.
Thiamine <=> 5-(2-Hydroxyethyl)-4-methylthiazole + 4-Amino-5-hydroxymethyl-2-methylpyrimidine. Thiamine + H2O <=> 4-Amino-5-hydroxymethyl-2-methylpyrimidine + 5-(2-Hydroxyethyl)-4-methylthiazole + H+ (R02133, EC 3.5.99.2). Catalysed by thiaminase (transcriptional activator TenA): tenA (LDL77_05525).
4-Amino-5-aminomethyl-2-methylpyrimidine <=> 4-Amino-5-hydroxymethyl-2-methylpyrimidine. 4-Amino-5-aminomethyl-2-methylpyrimidine + H2O <=> 4-Amino-5-hydroxymethyl-2-methylpyrimidine + Ammonia (R09993, EC 3.5.99.2). Catalysed by thiaminase (transcriptional activator TenA): tenA.
Thymine <=> Thymidine. Thymidine + Orthophosphate <=> Thymine + 2-Deoxy-D-ribose 1-phosphate (R01570, EC 2.4.2.4). Catalysed by thymidine phosphorylase: LDL77_01750.
Thymidine <=> dTMP. ATP + Thymidine <=> ADP + dTMP (R01567, EC 2.7.1.21). Catalysed by thymidine kinase: LDL77_08085.
dTTP <=> dTMP. dTTP + H2O <=> dTMP + Diphosphate (R11323, EC 3.6.1.-). Catalysed by nucleoside triphosphate pyrophosphatase: LDL77_17395.
Thymidine <=> dTMP. dTMP + H2O <=> Thymidine + Orthophosphate (R01569, EC 3.1.3.5). Catalysed by 5'-nucleotidase: LDL77_19765; 5'/3'-nucleotidase: surE.
3-Hydroxypimeloyl-CoA <=> 3-Oxopimeloyl-CoA. 3-Hydroxypimeloyl-CoA + NAD+ <=> 3-Oxopimeloyl-CoA + NADH + H+ (R05305, EC 1.1.1.35). Catalysed by 3-hydroxyacyl-CoA dehydrogenase: LDL77_00610.
3-Oxopimeloyl-CoA <=> Glutaryl-CoA. 3-Oxopimeloyl-CoA + CoA <=> Glutaryl-CoA + Acetyl-CoA (R05586, EC 2.3.1.16). Catalysed by acetyl-CoA acyltransferase: LDL77_00615.
Biotin <=> Biotinyl-5'-AMP. ATP + Biotin <=> Diphosphate + Biotinyl-5'-AMP (R01074, EC 6.3.4.15). Catalysed by BirA family transcriptional regulator, biotin operon repressor / biotin---[acetyl-CoA-carboxylase] ligase: LDL77_13205.
Biotinyl-5'-AMP <=> Holo-[carboxylase]. Biotinyl-5'-AMP + Apo-[carboxylase] <=> AMP + Holo-[carboxylase] (R05145, EC 6.3.4.15). Catalysed by BirA family transcriptional regulator, biotin operon repressor / biotin---[acetyl-CoA-carboxylase] ligase: LDL77_13205.
HCO3- <=> CO2. HCO3- + H+ <=> CO2 + H2O (R10092, EC 4.2.1.1). Catalysed by carbonic anhydrase: LDL77_07835.
Starch <=> Dextrin. Starch <=> Dextrin + Maltose (R02112, EC 3.2.1.1). Catalysed by alpha-amylase: LDL77_00200.
Maltodextrin <=> Maltose. Maltodextrin + H2O <=> Maltose (R11262, EC 3.2.1.1). Catalysed by alpha-amylase: LDL77_00200.
Maltose <=> D-Glucose. Maltose + H2O <=> 2 D-Glucose (R00028, EC 3.2.1.20). Catalysed by alpha-glucosidase: LDL77_14485.
Maltose <=> D-Glucose. Maltose + Orthophosphate <=> D-Glucose + beta-D-Glucose 1-phosphate (R01555, EC 2.4.1.8). Catalysed by maltose phosphorylase: LDL77_03845.
Tetrahydrobiopterin <=> 4a-Hydroxytetrahydrobiopterin. L-Phenylalanine + Tetrahydrobiopterin + Oxygen <=> L-Tyrosine + 4a-Hydroxytetrahydrobiopterin (R07211, EC 1.14.16.1). Catalysed by phenylalanine-4-hydroxylase: LDL77_05865.
4a-Hydroxytetrahydrobiopterin <=> Dihydrobiopterin. 4a-Hydroxytetrahydrobiopterin <=> Dihydrobiopterin + H2O (R04734, EC 4.2.1.96). Catalysed by 4a-hydroxytetrahydrobiopterin dehydratase: LDL77_15315.
Tetrahydrobiopterin <=> 7,8-Dihydrobiopterin. Tetrahydrobiopterin + NADP+ <=> 7,8-Dihydrobiopterin + NADPH + H+ (R11765, EC 1.5.1.3). Catalysed by dihydrofolate reductase: LDL77_12250.
O-Acetyl-L-serine <=> S-Sulfo-L-cysteine. O-Acetyl-L-serine + Thiosulfate <=> S-Sulfo-L-cysteine + Acetate (R03132, EC 2.5.1.144). Catalysed by S-sulfo-L-cysteine synthase (O-acetyl-L-serine-dependent): cysM (LDL77_18170).
Naringenin 7-O-beta-D-glucoside <=> Naringin. Naringin + H2O <=> Naringenin 7-O-beta-D-glucoside + beta-L-Rhamnose (R13064, EC 3.2.1.40). Catalysed by alpha-L-rhamnosidase: LDL77_16305.
Naringenin <=> Naringenin 7-O-beta-D-glucoside. Naringenin 7-O-beta-D-glucoside + H2O <=> Naringenin + beta-D-Glucose (R13081, EC 3.2.1.21). Catalysed by beta-glucosidase: bglX, LDL77_16815.
(S)-4-Hydroxymandelonitrile <=> Dhurrin. Dhurrin + H2O <=> (S)-4-Hydroxymandelonitrile + beta-D-Glucose (R10035, EC 3.2.1.21). Catalysed by beta-glucosidase: bglX, LDL77_16815.
Reduced FMN <=> FMN. Reduced FMN + NADP+ <=> FMN + NADPH + H+ (R05706, EC 1.5.1.38). Catalysed by FMN reductase: LDL77_02680.
L-Ribulose 5-phosphate <=> L-Ribulose. ATP + L-Ribulose <=> ADP + L-Ribulose 5-phosphate (R02439, EC 2.7.1.16). Catalysed by L-ribulokinase: LDL77_04705.
Molybdoenzyme molybdenum cofactor <=> Cytidylyl molybdenum cofactor. Molybdoenzyme molybdenum cofactor + CTP <=> Cytidylyl molybdenum cofactor + Diphosphate (R11582, EC 2.7.7.76). Catalysed by molybdenum cofactor cytidylyltransferase: LDL77_19395.
5-Oxoproline <=> L-Glutamate. ATP + 5-Oxoproline + 2 H2O <=> ADP + Orthophosphate + L-Glutamate (R00251, EC 3.5.2.9). Catalysed by 5-oxoprolinase (ATP-hydrolysing) subunit A: pxpA (LDL77_18875); 5-oxoprolinase (ATP-hydrolysing) subunit B: pxpB (LDL77_18870); 5-oxoprolinase (ATP-hydrolysing) subunit C: LDL77_18865.
Propanoate <=> Propanoyl-CoA. ATP + Propanoate + CoA <=> AMP + Diphosphate + Propanoyl-CoA (R00925, EC 6.2.1.1). Catalysed by acetyl-CoA synthetase: acs.
Propanoate <=> Propanoyl phosphate. ATP + Propanoate <=> ADP + Propanoyl phosphate (R01353, EC 2.7.2.1). Catalysed by acetate kinase: LDL77_01695.
D-Tagatose 6-phosphate <=> D-Tagatose 1,6-bisphosphate. D-Tagatose 6-phosphate + ATP <=> D-Tagatose 1,6-bisphosphate + ADP (R03236, EC 2.7.1.11). Catalysed by 6-phosphofructokinase 1: LDL77_01700, LDL77_11495, pfkA.
D-Tagatose 6-phosphate <=> D-Tagatose 1,6-bisphosphate. CTP + D-Tagatose 6-phosphate <=> CDP + D-Tagatose 1,6-bisphosphate (R03237, EC 2.7.1.11). Catalysed by 6-phosphofructokinase 1: LDL77_01700, LDL77_11495, pfkA.
D-Tagatose 6-phosphate <=> D-Tagatose 1,6-bisphosphate. UTP + D-Tagatose 6-phosphate <=> UDP + D-Tagatose 1,6-bisphosphate (R03238, EC 2.7.1.11). Catalysed by 6-phosphofructokinase 1: LDL77_01700, LDL77_11495, pfkA.
D-Tagatose 6-phosphate <=> D-Tagatose 1,6-bisphosphate. ITP + D-Tagatose 6-phosphate <=> IDP + D-Tagatose 1,6-bisphosphate (R03239, EC 2.7.1.11). Catalysed by 6-phosphofructokinase 1: LDL77_01700, LDL77_11495, pfkA.
Agmatine <=> N-Carbamoylputrescine. Agmatine + H2O <=> N-Carbamoylputrescine + Ammonia (R01416, EC 3.5.3.12). Catalysed by agmatine deiminase: LDL77_18235.
N-Carbamoylputrescine <=> Putrescine. N-Carbamoylputrescine + H2O <=> Putrescine + CO2 + Ammonia (R01152, EC 3.5.1.53). Catalysed by N-carbamoylputrescine amidase: LDL77_18240.
4-Aminobutyraldehyde <=> 4-Aminobutanoate. 4-Aminobutyraldehyde + NADP+ + H2O <=> 4-Aminobutanoate + NADPH + H+ (R01986, EC 1.2.1.3). Catalysed by aldehyde dehydrogenase (NAD+): LDL77_18365.
4-Aminobutyraldehyde <=> 4-Aminobutanoate. 4-Aminobutyraldehyde + NAD+ + H2O <=> 4-Aminobutanoate + NADH + H+ (R02549, EC 1.2.1.3). Catalysed by aldehyde dehydrogenase (NAD+): LDL77_18365.
